One subsystem of SRR9220105.asm1 (Gibbons-Lab/2021_microbiome_course_data), a genome-scale metabolic model of an organism or community that the file does not name: 10 reactions and 20 genes.
The model file names no subsystems; reactions are grouped by the subsystem or pathway that their identifiers have in BiGG, VMH, KEGG or MetaCyc, so a group may be only a fragment of its pathway.

1. Alanine racemase, EC 5.1.1.1
   L-Alanine <=> D-Alanine  (cytosol)
   Genes: k141_276_229 or k141_401_513 or k141_420_55

2. D-Amino acid dehydrogenase, EC 1.4.99.1
   D-Alanine + FAD + H2O => FADH2 + Ammonium + Pyruvate  (cytosol)
   Genes: k141_401_512

3. L-alanine transaminase, EC 2.6.1.2
   2-Oxoglutarate + L-Alanine <=> L-Glutamate + Pyruvate  (cytosol)
   Genes: k141_401_18 or k141_401_93 or k141_81_50

4. Aspartate transaminase, EC 2.6.1.1
   2-Oxoglutarate + L-Aspartate <=> L-Glutamate + Oxaloacetate  (cytosol)
   Genes: k141_11_178 or k141_276_228 or k141_280_4 or k141_301_86 or k141_401_18 or k141_401_288 or k141_401_93 or k141_81_50

5. L-asparaginase, EC 3.5.1.1, 3.5.1.38, 3.5.5.4
   L-Asparagine + H2O => L-Aspartate + Ammonium  (periplasm)
   Genes: k141_278_64 or k141_420_64

6. L-asparaginase, EC 3.5.1.1, 3.5.1.38, 3.5.5.4
   L-Asparagine + H2O => L-Aspartate + Ammonium  (cytosol)
   Genes: k141_278_64 or k141_399_126 or k141_420_64 or k141_5_275

7. Asparagine synthase (glutamine-hydrolysing), EC 6.3.5.4
   L-Aspartate + ATP + L-Glutamine + H2O => AMP + L-Asparagine + L-Glutamate + H+ + Diphosphate  (cytosol)
   Genes: k141_399_126 or k141_81_112

8. Asparagine synthetase, EC 6.3.1.1, 6.3.5.4
   L-Aspartate + ATP + Ammonium => AMP + L-Asparagine + H+ + Diphosphate  (cytosol)
   Genes: k141_160_192 or k141_420_64 or k141_81_112

9. L-aspartate oxidase, EC 1.4.3.16, 1.4.3.2
   L-Aspartate + H2O + O2 => Hydrogen peroxide + Ammonium + Oxaloacetate  (cytosol)
   Genes: k141_399_14

10. L-aspartase, EC 4.3.1.1
   L-Aspartate => Fumarate + Ammonium  (cytosol)
   Genes: k141_276_129

Subsystem: Alanine and Aspartate Metabolism